Pathway: Glyoxylate and dicarboxylate metabolism - Streptomyces sp. 71268
KEGG pathway strz00630
Organism: Streptomyces sp. 71268 (Prokaryotes > Bacteria > Actinomycetota > Streptomyces)
Projected from a reference pathway through KEGG orthologs, so not all of it need apply to this organism.
Only part of this genome's gene assignments is listed here.
Class: Metabolism > Carbohydrate metabolism

## Propanoyl-CoA metabolism, propanoyl-CoA => succinyl-CoA (module M00741, complete in this genome)
(1) Propanoyl-CoA => (S)-Methylmalonyl-CoA. ATP + Propanoyl-CoA + HCO3- <=> ADP + Orthophosphate + (S)-Methylmalonyl-CoA (R01859, EC 6.4.1.3). Catalysed by acetyl-CoA/propionyl-CoA/long-chain acyl-CoA carboxylase, biotin carboxylase, biotin carboxyl carrier protein: OYE22_17960, OYE22_20890; propionyl-CoA/long-chain acyl-CoA carboxylase carboxyl transferase subunit: OYE22_20915; acyl-CoA carboxylase epsilon subunit: OYE22_17955, OYE22_20910.
(2) (S)-Methylmalonyl-CoA => (R)-Methylmalonyl-CoA. (R)-Methylmalonyl-CoA <=> (S)-Methylmalonyl-CoA (R02765, EC 5.1.99.1). Catalysed by methylmalonyl-CoA/ethylmalonyl-CoA epimerase: mce (OYE22_08800).
(3) (R)-Methylmalonyl-CoA <=> Succinyl-CoA (R00833, EC 5.4.99.2). Catalysed by methylmalonyl-CoA mutase: mutA (OYE22_32320), scpA (OYE22_32325).

## Glyoxylate cycle (module M00012, partly present)
(1) Acetyl-CoA + Oxaloacetate <=> Citrate. Citrate + CoA <=> Acetyl-CoA + H2O + Oxaloacetate (R00351, EC 2.3.3.1). Catalysed by citrate synthase: OYE22_06955, OYE22_20050, OYE22_22725.
(2) Citrate <=> cis-Aconitate. Citrate <=> cis-Aconitate + H2O (R01325, EC 4.2.1.3). Catalysed by aconitate hydratase A / 2-methylisocitrate dehydratase: OYE22_06365.
(3) cis-Aconitate <=> Isocitrate. Isocitrate <=> cis-Aconitate + H2O (R01900, EC 4.2.1.3). Catalysed by aconitate hydratase A / 2-methylisocitrate dehydratase: OYE22_06365.
(4) Isocitrate => Glyoxylate. Reaction R00479.
(5) Acetyl-CoA + Glyoxylate <=> (S)-Malate. (S)-Malate + CoA <=> Acetyl-CoA + H2O + Glyoxylate (R00472, EC 2.3.3.9). Catalysed by malate synthase: aceB (OYE22_05635).
(6) (S)-Malate <=> Oxaloacetate. (S)-Malate + NAD+ <=> Oxaloacetate + NADH + H+ (R00342, EC 1.1.1.37). Catalysed by malate dehydrogenase: OYE22_20485.

## Further reactions
Acetyl-CoA => Acetoacetyl-CoA. 2 Acetyl-CoA <=> CoA + Acetoacetyl-CoA (R00238, EC 2.3.1.9). Catalysed by acetyl-CoA C-acetyltransferase: OYE22_08795, OYE22_21180, OYE22_25150, OYE22_29295.
(2S)-Ethylmalonyl-CoA <=> (2R)-Ethylmalonyl-CoA (R09979, EC 5.1.99.1). Catalysed by methylmalonyl-CoA/ethylmalonyl-CoA epimerase: mce.
(2R)-Ethylmalonyl-CoA <=> (2S)-Methylsuccinyl-CoA (R09292, EC 5.4.99.63). Catalysed by ethylmalonyl-CoA mutase: OYE22_05255.
2-Phosphoglycolate => Glycolate. 2-Phosphoglycolate + H2O <=> Glycolate + Orthophosphate (R01334, EC 3.1.3.18). Catalysed by phosphoglycolate phosphatase: OYE22_19685.
Glycolate + Oxygen <=> Glyoxylate + Hydrogen peroxide (R00475, EC 1.1.3.15). Catalysed by glycolate dehydrogenase FAD-linked subunit: OYE22_22015.
Glycine => L-Serine. 5,10-Methylenetetrahydrofolate + Glycine + H2O <=> Tetrahydrofolate + L-Serine (R00945, EC 2.1.2.1). Catalysed by glycine hydroxymethyltransferase: OYE22_08340, OYE22_08970.
Glycine => Ammonia. Glycine + Tetrahydrofolate + NAD+ <=> 5,10-Methylenetetrahydrofolate + Ammonia + CO2 + NADH + H+ (R01221, EC 1.4.1.27). Catalysed by glycine cleavage system P protein (glycine dehydrogenase): gcvP (OYE22_02040); dihydrolipoyl dehydrogenase: OYE22_06150, lpdA (OYE22_25920); glycine cleavage system T protein (aminomethyltransferase): gcvT (OYE22_08330); glycine cleavage system H protein: gcvH (OYE22_08335).
Glycolate => Glyoxylate. Glycolate + Acceptor <=> Glyoxylate + Reduced acceptor (R00476, EC 1.1.99.14). Catalysed by glycolate dehydrogenase FAD-linked subunit: OYE22_22015.
L-Glutamate => L-Glutamine. ATP + L-Glutamate + Ammonia <=> ADP + Orthophosphate + L-Glutamine (R00253, EC 6.3.1.2). Catalysed by glutamine synthetase: OYE22_00330, OYE22_04540, glnA (OYE22_25615), glnA (OYE22_25825).
Acetate => Acetyl-CoA. ATP + Acetate + CoA <=> AMP + Diphosphate + Acetyl-CoA (R00235, EC 6.2.1.1). Catalysed by acetyl-CoA synthetase: OYE22_05705, acs (OYE22_17585).
4-Hydroxy-2-oxoglutarate <=> Pyruvate + Glyoxylate (R00470, EC 4.1.3.42). Catalysed by 2-dehydro-3-deoxyphosphogluconate aldolase / (4S)-4-hydroxy-2-oxoglutarate aldolase: eda (OYE22_05570), eda (OYE22_25295).
N-Formylderivatives => Formate. 10-Formyltetrahydrofolate + H2O <=> Formate + Tetrahydrofolate (R00944, EC 3.5.1.10). Catalysed by formyltetrahydrofolate deformylase: purU (OYE22_20235).

## Modules complete in this genome
Propanoyl-CoA metabolism, propanoyl-CoA => succinyl-CoA (M00741)
Glycine cleavage system (M00621)
